Pathway: Metabolic pathways - Serratia plymuthica AS9 (part 6 of 10)
KEGG pathway srr01100
Organism: Serratia plymuthica AS9 (Prokaryotes > Bacteria > Enterobacteria > Serratia)
Projected from a reference pathway through KEGG orthologs, so not all of it need apply to this organism.

Pimeloyl-ACP biosynthesis, BioC-BioH pathway, malonyl-ACP => pimeloyl-ACP (module M00572, partly present):
6) Glutaryl-[acp] methyl ester <=> 3-Ketopimeloyl-[acp] methyl ester. Glutaryl-[acp] methyl ester + Malonyl-[acyl-carrier protein] <=> 3-Ketopimeloyl-[acp] methyl ester + CO2 + Acyl-carrier protein (R10119, EC 2.3.1.179, 2.3.1.41). Catalysed by 3-oxoacyl-[acyl-carrier-protein] synthase I: SerAS9_0824, SerAS9_3559; 3-oxoacyl-[acyl-carrier-protein] synthase II: SerAS9_0827, SerAS9_1721, SerAS9_1853, SerAS9_4046.
7) 3-Ketopimeloyl-[acp] methyl ester <=> 3-Hydroxypimeloyl-[acp] methyl ester. 3-Ketopimeloyl-[acp] methyl ester + NADPH + H+ <=> 3-Hydroxypimeloyl-[acp] methyl ester + NADP+ (R10120, EC 1.1.1.100). Catalysed by 3-oxoacyl-[acyl-carrier protein] reductase: SerAS9_0087, SerAS9_0559, SerAS9_0826, SerAS9_1851, SerAS9_3921, SerAS9_4279, SerAS9_4541.
8) 3-Hydroxypimeloyl-[acp] methyl ester <=> Enoylpimeloyl-[acp] methyl ester. 3-Hydroxypimeloyl-[acp] methyl ester <=> Enoylpimeloyl-[acp] methyl ester + H2O (R10121, EC 4.2.1.59). Catalysed by 3-hydroxyacyl-[acyl-carrier-protein] dehydratase: SerAS9_2362, SerAS9_3968.
9) Enoylpimeloyl-[acp] methyl ester <=> Pimeloyl-[acyl-carrier protein] methyl ester. Reaction R10122. No gene is listed for this step.
10) Pimeloyl-[acyl-carrier protein] methyl ester <=> Pimeloyl-[acyl-carrier protein]. Pimeloyl-[acyl-carrier protein] methyl ester + H2O <=> Pimeloyl-[acyl-carrier protein] + Methanol (R09725, EC 3.1.1.85). Catalysed by pimeloyl-[acyl-carrier protein] methyl ester esterase: SerAS9_4720.

Purine degradation, xanthine => urea (module M00546, partly present):
1) Xanthine <=> Urate. Reaction R02103 (SerAS9_2255, SerAS9_2256), as in step 7 of module M00958.
2) Urate <=> 5-Hydroxyisourate. Urate + NADH + H+ + Oxygen <=> 5-Hydroxyisourate + NAD+ + H2O (R09514, EC 1.14.13.113). Catalysed by FAD-dependent urate hydroxylase: SerAS9_2275.
3) 5-Hydroxyisourate <=> 5-Hydroxy-2-oxo-4-ureido-2,5-dihydro-1H-imidazole-5-carboxylate. 5-Hydroxyisourate + H2O <=> 5-Hydroxy-2-oxo-4-ureido-2,5-dihydro-1H-imidazole-5-carboxylate (R06601, EC 3.5.2.17). Catalysed by 5-hydroxyisourate hydrolase: SerAS9_0862.
4) 5-Hydroxy-2-oxo-4-ureido-2,5-dihydro-1H-imidazole-5-carboxylate <=> (S)-Allantoin. 5-Hydroxy-2-oxo-4-ureido-2,5-dihydro-1H-imidazole-5-carboxylate <=> (S)-Allantoin + CO2 (R06604, EC 4.1.1.97). Catalysed by 2-oxo-4-hydroxy-4-carboxy-5-ureidoimidazoline decarboxylase: SerAS9_0861.
5) (S)-Allantoin <=> Allantoate. (S)-Allantoin + H2O <=> Allantoate (R02425, EC 3.5.2.5). Catalysed by allantoinase: SerAS9_0840.
6) Allantoate <=> Urea. Reaction R02422. No gene is listed for this step.

NAD biosynthesis, tryptophan => quinolinate => NAD (module M00912, partly present):
1) L-Tryptophan <=> L-Formylkynurenine. L-Tryptophan + Oxygen <=> L-Formylkynurenine (R00678, EC 1.13.11.11). Catalysed by tryptophan 2,3-dioxygenase: SerAS9_3084.
2) L-Formylkynurenine <=> L-Kynurenine. L-Formylkynurenine + H2O <=> Formate + L-Kynurenine (R01959, EC 3.5.1.9). Catalysed by arylformamidase: SerAS9_3163.
3) L-Kynurenine <=> 3-Hydroxy-L-kynurenine. Reaction R01960. No gene is listed for this step.
4) 3-Hydroxy-L-kynurenine <=> 3-Hydroxyanthranilate. Reaction R02668. No gene is listed for this step.
5) 3-Hydroxyanthranilate <=> 2-Amino-3-carboxymuconate semialdehyde. Reaction R02665. No gene is listed for this step.
6) 2-Amino-3-carboxymuconate semialdehyde <=> Quinolinate. Quinolinate + H2O <=> 2-Amino-3-carboxymuconate semialdehyde (R04293). Non-enzymatic.
7) Quinolinate <=> Nicotinate D-ribonucleotide. Reaction R03348 (SerAS9_0713), as in step 3 of module M00115.
8) Nicotinate D-ribonucleotide <=> Deamino-NAD+. Reaction R03005 (SerAS9_1176, SerAS9_0608), as in step 4 of module M00115.
9) Deamino-NAD+ <=> NAD+. Reaction R00257 (SerAS9_3842), as in step 5 of module M00115.

Homoprotocatechuate degradation, homoprotocatechuate => 2-oxohept-3-enedioate (module M00533, partly present):
1) 3,4-Dihydroxyphenylacetate <=> 2-Hydroxy-5-carboxymethylmuconate semialdehyde. Reaction R03303. No gene is listed for this step.
2) 2-Hydroxy-5-carboxymethylmuconate semialdehyde <=> 5-Carboxymethyl-2-hydroxymuconate. 2-Hydroxy-5-carboxymethylmuconate semialdehyde + NAD+ + H2O <=> 5-Carboxymethyl-2-hydroxymuconate + NADH + H+ (R04418, EC 1.2.1.60). Catalysed by 5-carboxymethyl-2-hydroxymuconic-semialdehyde dehydrogenase: SerAS9_0563.
3) 5-Carboxymethyl-2-hydroxymuconate <=> 5-Carboxy-2-oxohept-3-enedioate (R04379, EC 5.3.3.10). Catalysed by 5-carboxymethyl-2-hydroxymuconate isomerase: SerAS9_0565.
4) 5-Carboxy-2-oxohept-3-enedioate <=> 2-Hydroxyhepta-2,4-dienedioate. 5-Carboxy-2-oxohept-3-enedioate <=> 2-Hydroxyhepta-2,4-dienedioate + CO2 (R04380, EC 4.1.1.68). Catalysed by 5-oxopent-3-ene-1,2,5-tricarboxylate decarboxylase / 2-hydroxyhepta-2,4-diene-1,7-dioate isomerase: SerAS9_0561, SerAS9_0562.
5) 2-Hydroxyhepta-2,4-dienedioate <=> 2-Oxohept-3-enedioate. 2-Oxohept-3-enedioate <=> 2-Hydroxyhepta-2,4-dienedioate (R04134, EC 5.3.3.-). Catalysed by 5-oxopent-3-ene-1,2,5-tricarboxylate decarboxylase / 2-hydroxyhepta-2,4-diene-1,7-dioate isomerase: SerAS9_0561, SerAS9_0562.

Ascorbate degradation, ascorbate => D-xylulose-5P (module M00550, partly present):
1) Ascorbate <=> L-Ascorbate 6-phosphate. Protein N(pi)-phospho-L-histidine + Ascorbate <=> Protein histidine + L-Ascorbate 6-phosphate (R07671, EC 2.7.1.194). Catalysed by ascorbate PTS system EIIA or EIIAB component: SerAS9_2207; ascorbate PTS system EIIB component: SerAS9_2211; ascorbate PTS system EIIC component: SerAS9_2210.
2) L-Ascorbate 6-phosphate <=> 3-Dehydro-L-gulonate 6-phosphate. Reaction R07677. No gene is listed for this step.
3) 3-Dehydro-L-gulonate 6-phosphate <=> L-Xylulose 5-phosphate. 3-Dehydro-L-gulonate 6-phosphate + H+ <=> L-Xylulose 5-phosphate + CO2 (R07125, EC 4.1.1.85). Catalysed by 3-dehydro-L-gulonate-6-phosphate decarboxylase: SerAS9_4143.
4) L-Xylulose 5-phosphate <=> L-Ribulose 5-phosphate. L-Ribulose 5-phosphate <=> L-Xylulose 5-phosphate (R03244, EC 5.1.3.22). Catalysed by L-ribulose-5-phosphate 3-epimerase: SerAS9_4144.
5) L-Ribulose 5-phosphate <=> D-Xylulose 5-phosphate (R05850, EC 5.1.3.4). Catalysed by L-ribulose-5-phosphate 4-epimerase: SerAS9_2639, SerAS9_4145.

Galacturonate degradation, bacteria, galacturonate => pyruvate + glyceraldehyde-3P (module M00631, partly present):
1) D-Galacturonate <=> D-Tagaturonate (R01983, EC 5.3.1.12). Catalysed by glucuronate isomerase: SerAS9_4426.
2) D-Tagaturonate <=> D-Altronate. Reaction R02555. No gene is listed for this step.
3) D-Altronate <=> 2-Dehydro-3-deoxy-D-gluconate. D-Altronate <=> 2-Dehydro-3-deoxy-D-gluconate + H2O (R01540, EC 4.2.1.7). Catalysed by altronate hydrolase: SerAS9_4425.
4) 2-Dehydro-3-deoxy-D-gluconate <=> 2-Dehydro-3-deoxy-6-phospho-D-gluconate. Reaction R01541 (SerAS9_0019, SerAS9_4845), as in step 4 of module M00061.
5) 2-Dehydro-3-deoxy-6-phospho-D-gluconate <=> Pyruvate + D-Glyceraldehyde 3-phosphate. Reaction R05605 (SerAS9_2859, SerAS9_4597), as in step 5 of module M00061.

Cysteine biosynthesis, methionine => cysteine (module M00609, partly present):
1) L-Methionine <=> S-Adenosyl-L-methionine. Reaction R00177 (SerAS9_4182), as in step 1 of module M00034.
2) S-Adenosyl-L-methionine <=> S-Adenosyl-L-homocysteine. Reaction R10404. No gene is listed for this step.
3) S-Adenosyl-L-homocysteine <=> S-Ribosyl-L-homocysteine. S-Adenosyl-L-homocysteine + H2O <=> S-Ribosyl-L-homocysteine + Adenine (R00194, EC 3.2.2.9). Catalysed by adenosylhomocysteine nucleosidase: SerAS9_0721, SerAS9_1609.
4) S-Ribosyl-L-homocysteine <=> L-Homocysteine. S-Ribosyl-L-homocysteine <=> (S)-4,5-Dihydroxypentane-2,3-dione + L-Homocysteine (R01291, EC 4.4.1.21). Catalysed by S-ribosylhomocysteine lyase: SerAS9_0772.
5) L-Homocysteine <=> L-Cystathionine. Reaction R10305. No gene is listed for this step.
6) L-Cystathionine <=> L-Cysteine. L-Cystathionine + H2O <=> L-Cysteine + Ammonia + 2-Oxobutanoate (R01001, EC 4.4.1.1). Catalysed by cystathionine gamma-lyase: SerAS9_1599.

GABA (gamma-Aminobutyrate) shunt (module M00027, partly present):
1) L-Glutamate <=> 4-Aminobutanoate. Reaction R00261. No gene is listed for this step.
2) 4-Aminobutanoate <=> Succinate semialdehyde. 4-Aminobutanoate + 2-Oxoglutarate <=> Succinate semialdehyde + L-Glutamate (R01648, EC 2.6.1.19). Catalysed by 4-aminobutyrate aminotransferase: SerAS9_4414.
3) Succinate semialdehyde <=> Succinate. Succinate semialdehyde + NAD+ + H2O <=> Succinate + NADH + H+ (R00713, EC 1.2.1.16). Catalysed by succinate-semialdehyde dehydrogenase / glutarate-semialdehyde dehydrogenase: SerAS9_1332, SerAS9_2545, SerAS9_3168, SerAS9_4413. Alternatively: Succinate semialdehyde + NADP+ + H2O <=> Succinate + NADPH + H+ (R00714, EC 1.2.1.16, 1.2.1.79). Catalysed by succinate-semialdehyde dehydrogenase / glutarate-semialdehyde dehydrogenase: SerAS9_1332, SerAS9_2545, SerAS9_3168, SerAS9_4413.

C1-unit interconversion, prokaryotes (module M00140, partly present):
1) Tetrahydrofolate <=> 5,10-Methylenetetrahydrofolate. 5,10-Methylenetetrahydrofolate + Glycine + H2O <=> Tetrahydrofolate + L-Serine (R00945, EC 2.1.2.1). Catalysed by glycine hydroxymethyltransferase: SerAS9_3839.
2) 5,10-Methylenetetrahydrofolate <=> 5,10-Methenyltetrahydrofolate. 5,10-Methylenetetrahydrofolate + NADP+ <=> 5,10-Methenyltetrahydrofolate + NADPH (R01220, EC 1.5.1.5). Catalysed by methylenetetrahydrofolate dehydrogenase (NADP+) / methenyltetrahydrofolate cyclohydrolase: SerAS9_1097.
3) 5,10-Methenyltetrahydrofolate <=> 10-Formyltetrahydrofolate. 5,10-Methenyltetrahydrofolate + H2O <=> 10-Formyltetrahydrofolate + H+ (R01655, EC 3.5.4.9). Catalysed by methylenetetrahydrofolate dehydrogenase (NADP+) / methenyltetrahydrofolate cyclohydrolase: SerAS9_1097.
4) 10-Formyltetrahydrofolate <=> Tetrahydrofolate. Reaction R00943. No gene is listed for this step.

Isoleucine biosynthesis, pyruvate => 2-oxobutanoate (module M00535, partly present):
1) Pyruvate <=> (R)-2-Methylmalate. Reaction R07399. No gene is listed for this step.
2) (R)-2-Methylmalate <=> 2-Methylmaleate. (R)-2-Methylmalate <=> 2-Methylmaleate + H2O (R03896, EC 4.2.1.35). Catalysed by 3-isopropylmalate/(R)-2-methylmalate dehydratase large subunit: SerAS9_0677; 3-isopropylmalate/(R)-2-methylmalate dehydratase small subunit: SerAS9_0676.
3) 2-Methylmaleate <=> D-erythro-3-Methylmalate. 2-Methylmaleate + H2O <=> D-erythro-3-Methylmalate (R03898, EC 4.2.1.35). Catalysed by 3-isopropylmalate/(R)-2-methylmalate dehydratase large subunit: SerAS9_0677; 3-isopropylmalate/(R)-2-methylmalate dehydratase small subunit: SerAS9_0676.
4) D-erythro-3-Methylmalate <=> 2-Oxobutanoate. 2-Oxobutanoate + CO2 + NADH + H+ <=> D-erythro-3-Methylmalate + NAD+ (R00994, EC 1.1.1.85). Catalysed by 3-isopropylmalate dehydrogenase: SerAS9_0678.

GDP-DDmanHep biosynthesis, sedoheptulose-7P => GDP-DDmanHep (module M01028, partly present):
1) Sedoheptulose 7-phosphate <=> D-glycero-alpha-D-manno-Heptose 7-phosphate (R09769, EC 5.3.1.28). Catalysed by D-sedoheptulose 7-phosphate isomerase: SerAS9_0875.
2) D-glycero-alpha-D-manno-Heptose 7-phosphate <=> D-glycero-alpha-D-manno-Heptose 1,7-bisphosphate. Reaction R09770. No gene is listed for this step.
3) D-glycero-alpha-D-manno-Heptose 1,7-bisphosphate <=> D-glycero-alpha-D-manno-Heptose 1-phosphate. D-glycero-alpha-D-manno-Heptose 1,7-bisphosphate + H2O <=> D-glycero-alpha-D-manno-Heptose 1-phosphate + Orthophosphate (R09771, EC 3.1.3.83). Catalysed by D-glycero-D-manno-heptose 1,7-bisphosphate phosphatase: SerAS9_3946.
4) D-glycero-alpha-D-manno-Heptose 1-phosphate <=> GDP-D-glycero-alpha-D-manno-heptose. Reaction R09772. No gene is listed for this step.

Further reactions:
- 3-Hydroxypropionyl-CoA <=> Propenoyl-CoA. 3-Hydroxypropionyl-CoA <=> Propenoyl-CoA + H2O (R03045, EC 4.2.1.17). Catalysed by enoyl-CoA hydratase: SerAS9_3148; 3-hydroxyacyl-CoA dehydrogenase / enoyl-CoA hydratase / 3-hydroxybutyryl-CoA epimerase: SerAS9_3569; 3-hydroxyacyl-CoA dehydrogenase / enoyl-CoA hydratase / 3-hydroxybutyryl-CoA epimerase / enoyl-CoA isomerase: SerAS9_0217.
- Propenoyl-CoA <=> Propanoyl-CoA. Propanoyl-CoA + NADP+ <=> Propenoyl-CoA + NADPH + H+ (R00919, EC 1.3.1.-). Catalysed by acrylyl-CoA reductase (NADPH): SerAS9_4517.
- (S)-Methylmalonyl-CoA <=> (R)-Methylmalonyl-CoA. (R)-Methylmalonyl-CoA <=> (S)-Methylmalonyl-CoA (R02765, EC 5.1.99.1). Catalysed by methylmalonyl-CoA/ethylmalonyl-CoA epimerase: SerAS9_2534.
- 2-Hydroxymuconate <=> gamma-Oxalocrotonate (R03966, EC 5.3.2.6). Catalysed by 4-oxalocrotonate tautomerase: SerAS9_3237, SerAS9_4844.
- Acetaldehyde <=> Acetyl-CoA. Acetaldehyde + CoA + NAD+ <=> Acetyl-CoA + NADH + H+ (R00228, EC 1.2.1.10). Catalysed by acetaldehyde dehydrogenase / alcohol dehydrogenase: SerAS9_2734.
- 2-Hydroxy-5-methyl-cis,cis-muconate <=> 2-Oxo-5-methyl-cis-muconate (R05389, EC 5.3.2.6). Catalysed by 4-oxalocrotonate tautomerase: SerAS9_3237, SerAS9_4844.
- 3-Oxo-OPC8-CoA <=> OPC6-CoA. OPC6-CoA + Acetyl-CoA <=> CoA + 3-Oxo-OPC8-CoA (R07891, EC 2.3.1.16). Catalysed by acetyl-CoA acyltransferase: SerAS9_0216, SerAS9_3570.
- 3-Oxo-OPC6-CoA <=> OPC4-CoA. OPC4-CoA + Acetyl-CoA <=> CoA + 3-Oxo-OPC6-CoA (R07895, EC 2.3.1.16). Catalysed by acetyl-CoA acyltransferase: SerAS9_0216, SerAS9_3570.
- 3-Oxo-OPC4-CoA <=> (+)-7-Isojasmonic acid CoA. (+)-7-Isojasmonic acid CoA + Acetyl-CoA <=> CoA + 3-Oxo-OPC4-CoA (R07899, EC 2.3.1.16). Catalysed by acetyl-CoA acyltransferase: SerAS9_0216, SerAS9_3570.
- (2S)-Ethylmalonyl-CoA <=> (2R)-Ethylmalonyl-CoA (R09979, EC 5.1.99.1). Catalysed by methylmalonyl-CoA/ethylmalonyl-CoA epimerase: SerAS9_2534.
- 2-Oxoglutarate <=> L-Glutamate. L-Glutamate + NADP+ + H2O <=> 2-Oxoglutarate + Ammonia + NADPH + H+ (R00248, EC 1.4.1.13, 1.4.1.3, 1.4.1.4). Catalysed by glutamate dehydrogenase (NAD(P)+): SerAS9_2453; glutamate dehydrogenase (NADP+): SerAS9_4793; glutamate synthase (NADPH) large chain: SerAS9_4449; glutamate synthase (NADPH) small chain: SerAS9_4450.
- D-Erythrose 4-phosphate + Glycerone phosphate <=> Sedoheptulose 1,7-bisphosphate. Sedoheptulose 1,7-bisphosphate <=> Glycerone phosphate + D-Erythrose 4-phosphate (R01829, EC 4.1.2.13). Catalysed by fructose-bisphosphate aldolase, class II: SerAS9_0955, SerAS9_2209, SerAS9_4151; fructose-bisphosphate aldolase, class I: SerAS9_3774.
- trans-Anhydromevalonate 5-phosphate <=> Isopentenyl phosphate. trans-Anhydromevalonate 5-phosphate <=> Isopentenyl phosphate + CO2 (R12895, EC 4.1.1.126). Catalysed by flavin prenyltransferase: SerAS9_3525.
- 5-Oxopentanoate <=> Glutarate. 5-Oxopentanoate + NAD+ + H2O <=> Glutarate + NADH + H+ (R02401, EC 1.2.1.20). Catalysed by succinate-semialdehyde dehydrogenase / glutarate-semialdehyde dehydrogenase: SerAS9_1332, SerAS9_2545, SerAS9_3168, SerAS9_4413.
- L-Lysine <=> D-Lysine (R00460, EC 5.1.1.10). Catalysed by amino-acid racemase: SerAS9_3602.
- Delta1-Piperideine-2-carboxylate <=> L-Pipecolate. L-Pipecolate + NADP+ <=> Delta1-Piperideine-2-carboxylate + NADPH + H+ (R02203, EC 1.5.1.21). Catalysed by delta1-piperideine-2-carboxylate reductase: SerAS9_1782.
- 2-Oxoadipate <=> (R)-2-Hydroxyglutarate. 2-Oxoadipate + Oxygen <=> (R)-2-Hydroxyglutarate + CO2 (R13011, EC 1.13.11.93). Catalysed by 2-oxoadipate dioxygenase/decarboxylase: SerAS9_1685.
- (R)-2-Hydroxyglutarate <=> 2-Oxoglutarate (R13036, EC 1.1.-.-). Catalysed by (R)-2-hydroxyglutarate dehydrogenase: SerAS9_2118.
- Hydroxypyruvate <=> D-Glycerate. D-Glycerate + NAD+ <=> Hydroxypyruvate + NADH + H+ (R01388, EC 1.1.1.81). Catalysed by glyoxylate/hydroxypyruvate/2-ketogluconate reductase: SerAS9_0017; glyoxylate/hydroxypyruvate reductase: SerAS9_1881.
- D-Glycerate <=> 2-Phospho-D-glycerate. D-Glycerate + ATP <=> 2-Phospho-D-glycerate + ADP (R08572, EC 2.7.1.165). Catalysed by glycerate 2-kinase: SerAS9_1070.
- 2-Phosphoglycolate <=> Glycolate. 2-Phosphoglycolate + H2O <=> Glycolate + Orthophosphate (R01334, EC 3.1.3.18). Catalysed by phosphoglycolate phosphatase: SerAS9_4692.
- Hydroxypyruvate <=> D-Glycerate. D-Glycerate + NADP+ <=> Hydroxypyruvate + NADPH + H+ (R01392, EC 1.1.1.79, 1.1.1.81). Catalysed by glyoxylate/hydroxypyruvate/2-ketogluconate reductase: SerAS9_0017; glyoxylate/hydroxypyruvate reductase: SerAS9_1881.
- 4-Methoxy-2,2'-bipyrrole-5-carbaldehyde + 2-Undecylpyrrole <=> Undecylprodigiosin. 4-Methoxy-2,2'-bipyrrole-5-carbaldehyde + 2-Undecylpyrrole + ATP <=> Undecylprodigiosin + ADP + Orthophosphate (R11673). Catalysed by prodigiosin/undecylprodigiosin synthetase: SerAS9_1751.
- Uridine <=> alpha-D-Ribose 1-phosphate. Uridine + Orthophosphate <=> Uracil + alpha-D-Ribose 1-phosphate (R01876, EC 2.4.2.2, 2.4.2.3). Catalysed by uridine phosphorylase: SerAS9_0200; purine/pyrimidine-nucleoside phosphorylase: SerAS9_0948.
- D-Xylulose <=> D-Xylulose 5-phosphate. ATP + D-Xylulose <=> ADP + D-Xylulose 5-phosphate (R01639, EC 2.7.1.17). Catalysed by xylulokinase: SerAS9_0057.
- Cob(II)yrinate a,c diamide <=> Adenosyl cobyrinate a,c diamide. 2 ATP + 2 Cob(II)yrinate a,c diamide + [Reduced NADPH---hemoprotein reductase] <=> 2 Triphosphate + 2 Adenosyl cobyrinate a,c diamide + [Oxidized NADPH---hemoprotein reductase] (R12184, EC 2.5.1.17). Catalysed by cob(I)alamin adenosyltransferase: SerAS9_2655.
- trans-Cinnamate <=> cis-3-(3-Carboxyethenyl)-3,5-cyclohexadiene-1,2-diol. trans-Cinnamate + Oxygen + NADH + H+ <=> cis-3-(3-Carboxyethenyl)-3,5-cyclohexadiene-1,2-diol + NAD+ (R06783, EC 1.14.12.19). Catalysed by 3-phenylpropionate/trans-cinnamate dioxygenase ferredoxin reductase component: SerAS9_4169.
- Tetracycline <=> Chlortetracycline. Tetracycline + FADH2 + Cl- + Oxygen + H+ <=> Chlortetracycline + FAD + 2 H2O (R11478, EC 1.14.19.49). Catalysed by tetracycline 7-halogenase / FADH2 O2-dependent halogenase: SerAS9_4266.
- Coproporphyrin III <=> Fe-coproporphyrin III. Fe-coproporphyrin III + 2 H+ <=> Coproporphyrin III + Fe2+ (R11329, EC 4.99.1.9). Catalysed by protoporphyrin/coproporphyrin ferrochelatase: SerAS9_1071.
- L-Leucine <=> 4-Methyl-2-oxopentanoate. L-Leucine + 2-Oxoglutarate <=> 4-Methyl-2-oxopentanoate + L-Glutamate (R01090, EC 2.6.1.42). Catalysed by branched-chain amino acid aminotransferase: SerAS9_4297, SerAS9_4851.
- Oxaloacetate <=> L-Aspartate. L-Aspartate + 2-Oxoglutarate <=> Oxaloacetate + L-Glutamate (R00355, EC 2.6.1.1). Catalysed by aspartate aminotransferase: SerAS9_1700.
- Pyruvate <=> L-Alanine. L-Alanine + 2-Oxoglutarate <=> Pyruvate + L-Glutamate (R00258, EC 2.6.1.2). Catalysed by alanine-synthesizing transaminase: SerAS9_3508.
- Glycine <=> 5-Aminolevulinate. Succinyl-CoA + Glycine <=> 5-Aminolevulinate + CoA + CO2 (R00830, EC 2.3.1.37). Catalysed by 5-aminolevulinate synthase: SerAS9_1777.
- N-Acetyl-L-citrulline <=> L-Citrulline. N-Acetyl-L-citrulline + H2O <=> Acetate + L-Citrulline (R09107, EC 3.5.1.16). Catalysed by acetylornithine deacetylase: SerAS9_4876.
- Anthraniloyl-CoA <=> 2-Methylquinolin-4-ol. Anthraniloyl-CoA + 2 Malonyl-CoA <=> 2-Methylquinolin-4-ol + 3 CO2 + 3 CoA (R12049, EC 2.3.1.-). Catalysed by acyl carrier protein: SerAS9_0814, SerAS9_0815, SerAS9_1852, SerAS9_4045.
- Indoleglycerol phosphate <=> Indole. Indoleglycerol phosphate <=> Indole + D-Glyceraldehyde 3-phosphate (R02340, EC 4.2.1.20). Catalysed by tryptophan synthase alpha chain: SerAS9_2666; tryptophan synthase beta chain: SerAS9_2665.
- Acetate <=> Acetyl-CoA. ATP + Acetate + CoA <=> AMP + Diphosphate + Acetyl-CoA (R00235, EC 6.2.1.1). Catalysed by acetyl-CoA synthetase: SerAS9_0259.
- L-Gulonate <=> L-Gulono-1,4-lactone. L-Gulono-1,4-lactone + H2O <=> L-Gulonate (R02933, EC 3.1.1.17). Catalysed by gluconolactonase: SerAS9_4138.
- CO2 <=> Formate. CO2 + Hydrogen <=> Formate (R12754, EC 1.17.98.5). Catalysed by formate dehydrogenase (hydrogenase) / hydrogen-dependent carbon dioxide reductase: SerAS9_4321.
- 5,10-Methylenetetrahydrofolate <=> 5-Methyltetrahydrofolate. 5-Methyltetrahydrofolate + NAD+ <=> 5,10-Methylenetetrahydrofolate + NADH + H+ (R07168, EC 1.5.1.54). Catalysed by methylenetetrahydrofolate reductase (NADH): SerAS9_4880.
- L-Lysine <=> Cadaverine. L-Lysine <=> Cadaverine + CO2 (R00462, EC 4.1.1.18). Catalysed by lysine decarboxylase: SerAS9_3962.
- Thiamin monophosphate <=> Thiamine. Thiamin monophosphate + H2O <=> Thiamine + Orthophosphate (R02135, EC 3.1.3.1, 3.1.3.100). Catalysed by alkaline phosphatase: SerAS9_1499, SerAS9_4393; ribosome biogenesis GTPase / thiamine phosphate phosphatase: SerAS9_0362.
- 3-Ureidopropionate <=> beta-Alanine. 3-Ureidopropionate + H2O <=> beta-Alanine + CO2 + Ammonia (R00905, EC 3.5.1.6). Catalysed by beta-ureidopropionase / N-carbamoyl-L-amino-acid hydrolase: SerAS9_2559.
- (R)-3-Ureidoisobutyrate <=> (R)-3-Amino-2-methylpropanoate. (R)-3-Ureidoisobutyrate + H2O <=> (R)-3-Amino-2-methylpropanoate + CO2 + Ammonia (R04666, EC 3.5.1.6). Catalysed by beta-ureidopropionase / N-carbamoyl-L-amino-acid hydrolase: SerAS9_2559.
- L-Threonine <=> 2-Oxobutanoate. L-Threonine <=> 2-Oxobutanoate + Ammonia (R00996, EC 4.3.1.19). Catalysed by threonine dehydratase: SerAS9_0007, SerAS9_1611, SerAS9_4849.
- (Gal)1 (GlcNAc)2 (S)1 <=> (Gal)1 (GlcNAc)1 (S)1. G13074 + H2O <=> G01391 + N-Acetyl-D-glucosamine (R07809, EC 3.2.1.52). Catalysed by hexosaminidase: SerAS9_0479, SerAS9_1204.
- (Gal)1 (GlcNAc)2 (S)2 <=> (Gal)1 (GlcNAc)1 (S)1. G13073 + H2O <=> G01391 + N-Acetyl-D-glucosamine 6-sulfate (R07810, EC 3.2.1.52). Catalysed by hexosaminidase: SerAS9_0479, SerAS9_1204.
- 7,8-Dihydroneopterin 3'-triphosphate <=> 6-Pyruvoyltetrahydropterin. 7,8-Dihydroneopterin 3'-triphosphate <=> 6-Pyruvoyltetrahydropterin + Triphosphate (R04286, EC 4.2.3.12). Catalysed by 6-pyruvoyltetrahydropterin/6-carboxytetrahydropterin synthase: SerAS9_0739.
- L-Tyrosine <=> Tyramine. L-Tyrosine <=> Tyramine + CO2 (R00736, EC 4.1.1.25). Catalysed by tyrosine decarboxylase / aspartate 1-decarboxylase: SerAS9_4289.
- Ammonia <=> L-Glutamine. ATP + L-Glutamate + Ammonia <=> ADP + Orthophosphate + L-Glutamine (R00253, EC 6.3.1.2). Catalysed by glutamine synthetase: SerAS9_4966.
- (2R)-O-Phospho-3-sulfolactate <=> (2R)-3-Sulfolactate. (2R)-O-Phospho-3-sulfolactate + H2O <=> (2R)-3-Sulfolactate + Orthophosphate (R05789, EC 3.1.3.71). Catalysed by 2-phosphosulfolactate phosphatase: SerAS9_2288.
- (2R)-3-Sulfolactate <=> 3-Sulfopyruvate. (2R)-3-Sulfolactate + NAD+ <=> 3-Sulfopyruvate + NADH + H+ (R07136, EC 1.1.1.37). Catalysed by malate dehydrogenase: SerAS9_0409.
- L-Aspartate 4-semialdehyde <=> L-2,4-Diaminobutanoate. L-Glutamate + L-Aspartate 4-semialdehyde <=> 2-Oxoglutarate + L-2,4-Diaminobutanoate (R06977, EC 2.6.1.76). Catalysed by diaminobutyrate-2-oxoglutarate transaminase: SerAS9_2399.
- 3-Oxopropanoate <=> Acetyl-CoA. 3-Oxopropanoate + CoA + NAD+ <=> Acetyl-CoA + CO2 + NADH + H+ (R00705, EC 1.2.1.18, 1.2.1.27). Catalysed by malonate-semialdehyde dehydrogenase (acetylating) / methylmalonate-semialdehyde dehydrogenase: SerAS9_4757.
- 3-Oxopropanoate <=> Acetyl-CoA. 3-Oxopropanoate + CoA + NADP+ <=> Acetyl-CoA + CO2 + NADPH + H+ (R00706, EC 1.2.1.18). Catalysed by malonate-semialdehyde dehydrogenase (acetylating) / methylmalonate-semialdehyde dehydrogenase: SerAS9_4757.
- O-Phospho-L-homoserine <=> L-Threonine. O-Phospho-L-homoserine + H2O <=> L-Threonine + Orthophosphate (R01466, EC 4.2.3.1). Catalysed by threonine synthase: SerAS9_0625.
- Reduced FMN <=> FMN. Reduced FMN + NAD+ <=> FMN + NADH + H+ (R05705, EC 1.5.1.36, 1.5.1.41). Catalysed by flavin reductase (NADH): SerAS9_0571; NAD(P)H-flavin reductase: SerAS9_0215.
- 1-Dephospho-KDO2-lipid A <=> 1-PEtN-KDO2-lipid A. Phosphatidylethanolamine + 1-Dephospho-KDO2-lipid A <=> Diacylglycerol + 1-PEtN-KDO2-lipid A (R12202, EC 2.7.8.43). Catalysed by lipid A ethanolaminephosphotransferase: SerAS9_2145.
- L-Serine <=> Pyruvate. L-Serine <=> Pyruvate + Ammonia (R00220, EC 4.3.1.17, 4.3.1.19). Catalysed by L-serine dehydratase: SerAS9_1602, SerAS9_2906; threonine dehydratase: SerAS9_0007, SerAS9_1611, SerAS9_4849.
- 8-Amino-7-(carboxyamino)nonanoate <=> Dethiobiotin. 8-Amino-7-(carboxyamino)nonanoate + ATP <=> Dethiobiotin + ADP + Orthophosphate (R12934, EC 6.3.3.3). Catalysed by dethiobiotin synthetase: SerAS9_1282, SerAS9_2235.
- Decaprenol phosphate + UDP-N-acetyl-D-glucosamine <=> GlcNAc-pyrophosphoryldecaprenol. UDP-N-acetyl-D-glucosamine + Decaprenol phosphate <=> UMP + GlcNAc-pyrophosphoryldecaprenol (R12075, EC 2.7.8.35). Catalysed by UDP-GlcNAc:undecaprenyl-phosphate/decaprenyl-phosphate GlcNAc-1-phosphate transferase: SerAS9_0123, SerAS9_2977.
- 1D-myo-Inositol 3-phosphate <=> myo-Inositol. 1D-myo-Inositol 3-phosphate + H2O <=> myo-Inositol + Orthophosphate (R01187, EC 3.1.3.25). Catalysed by myo-inositol-1(or 4)-monophosphatase: SerAS9_3204, SerAS9_3834.
- Serotonin <=> N-Acetylserotonin. Acetyl-CoA + Serotonin <=> CoA + N-Acetylserotonin (R02911, EC 2.3.1.87). Catalysed by aralkylamine N-acetyltransferase: SerAS9_3686.
- 6-Phospho-D-gluconate <=> 2-Dehydro-3-deoxy-6-phospho-D-gluconate. 6-Phospho-D-gluconate <=> 2-Dehydro-3-deoxy-6-phospho-D-gluconate + H2O (R02036, EC 4.2.1.12). Catalysed by phosphogluconate dehydratase: SerAS9_4596.
- (S)-Malate <=> Pyruvate + CO2. (S)-Malate + NADP+ <=> Pyruvate + CO2 + NADPH + H+ (R00216, EC 1.1.1.40). Catalysed by malate dehydrogenase (oxaloacetate-decarboxylating)(NADP+): SerAS9_3663.
- 2-Oxo-2,3-dihydrofuran-5-acetate <=> 3-Oxoadipate. 2-Oxo-2,3-dihydrofuran-5-acetate + H2O <=> 3-Oxoadipate (R02991, EC 3.1.1.24). Catalysed by 3-oxoadipate enol-lactonase: SerAS9_1913, SerAS9_3107, SerAS9_4069.
- sn-Glycerol 3-phosphate <=> 1-Acyl-sn-glycerol 3-phosphate. sn-Glycerol 3-phosphate + Acyl-CoA <=> 1-Acyl-sn-glycerol 3-phosphate + CoA (R00851, EC 2.3.1.15). Catalysed by glycerol-3-phosphate O-acyltransferase: SerAS9_4566.
- 1-Acyl-sn-glycerol 3-phosphate <=> Phosphatidate. Phosphatidate + CoA <=> 1-Acyl-sn-glycerol 3-phosphate + Acyl-CoA (R02241, EC 2.3.1.51). Catalysed by 1-acyl-sn-glycerol-3-phosphate acyltransferase: SerAS9_4373.
- (S)-1-Pyrroline-5-carboxylate <=> L-Proline. L-Proline + NAD+ <=> (S)-1-Pyrroline-5-carboxylate + NADH + H+ (R01248, EC 1.5.1.2). Catalysed by pyrroline-5-carboxylate reductase: SerAS9_3339, SerAS9_4234.
- 1,6-Anhydro-N-acetyl-beta-muramate <=> N-Acetylmuramic acid 6-phosphate. ATP + 1,6-Anhydro-N-acetyl-beta-muramate + H2O <=> ADP + N-Acetylmuramic acid 6-phosphate (R12755, EC 2.7.1.170). Catalysed by anhydro-N-acetylmuramic acid kinase: SerAS9_2157.
- Prephenate <=> L-Arogenate. Oxaloacetate + L-Arogenate <=> L-Aspartate + Prephenate (R01731, EC 2.6.1.57). Catalysed by aromatic-amino-acid transaminase: SerAS9_3161, SerAS9_4548.
- alpha-D-Glucose 6-phosphate <=> D-Glucose 1-phosphate. D-Glucose 1-phosphate <=> alpha-D-Glucose 6-phosphate (R00959, EC 5.4.2.2). Catalysed by phosphoglucomutase: SerAS9_1214.
- L-Ornithine <=> D-Ornithine (R00672, EC 5.1.1.10). Catalysed by amino-acid racemase: SerAS9_3602.
- L-Arogenate <=> L-Phenylalanine. L-Arogenate <=> L-Phenylalanine + H2O + CO2 (R00691, EC 4.2.1.51, 4.2.1.91). Catalysed by cyclohexadienyl dehydratase: SerAS9_4552; chorismate mutase / prephenate dehydratase: SerAS9_0805.
- N-Acetyl-D-glucosamine <=> N-Acetyl-D-glucosamine 6-phosphate. ATP + N-Acetyl-D-glucosamine <=> ADP + N-Acetyl-D-glucosamine 6-phosphate (R01201, EC 2.7.1.59). Catalysed by N-acetylglucosamine kinase: SerAS9_1955.
- Nitrite <=> Ammonia. Ammonia + 3 NADP+ + 2 H2O <=> Nitrite + 3 NADPH + 3 H+ (R00789, EC 1.7.1.4). Catalysed by nitrite reductase [NAD(P)H]: SerAS9_2988.
- UDP-glucuronate <=> UDP-D-galacturonate (R01385, EC 5.1.3.6). Catalysed by UDP-glucuronate 4-epimerase: SerAS9_2738.
- Hexadecanoic acid <=> Palmitoyl-CoA. ATP + Hexadecanoic acid + CoA <=> AMP + Palmitoyl-CoA + Diphosphate (R01280, EC 6.2.1.3). Catalysed by long-chain-fatty-acid---CoA ligase: SerAS9_0681, SerAS9_2852.
- Ubiquinone + NADH + H+ => Ubiquinol + NAD+. Ubiquinone + NADH + H+ + 4 H+ <=> Ubiquinol + NAD+ + 4 H+ (R11945, EC 7.1.1.2). Catalysed by NADH-quinone oxidoreductase subunit A: SerAS9_3505; NADH-quinone oxidoreductase subunit B: SerAS9_3504; NADH-quinone oxidoreductase subunit E: SerAS9_3502; NADH-quinone oxidoreductase subunit F: SerAS9_3501; NADH-quinone oxidoreductase subunit G: SerAS9_3500; NADH-quinone oxidoreductase subunit H: SerAS9_3499; NADH-quinone oxidoreductase subunit I: SerAS9_3498; NADH-quinone oxidoreductase subunit J: SerAS9_3497; NADH-quinone oxidoreductase subunit K: SerAS9_3496; NADH-quinone oxidoreductase subunit L: SerAS9_3495; NADH-quinone oxidoreductase subunit M: SerAS9_3494; NADH-quinone oxidoreductase subunit N: SerAS9_3493; NADH-quinone oxidoreductase subunit C/D: SerAS9_3503.
- D-Ribose 5-phosphate <=> 5-Phospho-alpha-D-ribose 1-diphosphate. ATP + D-Ribose 5-phosphate <=> AMP + 5-Phospho-alpha-D-ribose 1-diphosphate (R01049, EC 2.7.6.1). Catalysed by ribose-phosphate pyrophosphokinase: SerAS9_1937.
